guaiacol biosynthesis in an organism or community that the file does not name
Subsystem of GCA_000742135.1 (dienerlab/2026_strain_course), a genome-scale metabolic model of an organism or community that the file does not name. It holds 9 reactions and 1 gene.

reaction | equation | compartment | EC | gene rule | PMID
rxn00596_c0: S-Adenosyl-L-methionine:catechol O-methyltransferase | S-Adenosyl-L-methionine + Catechol <-> H+ + S-Adenosyl-homocysteine + Guaiacol | cytosol | 2.1.1.6 | KN046818_1_1935 | -
rxn01838_c0: S-Adenosyl-L-methionine:catechol O-methyltransferase | S-Adenosyl-L-methionine + Arterenol <-> H+ + S-Adenosyl-homocysteine + L-Normetanephrine | cytosol | 2.1.1.6 | KN046818_1_1935 | -
rxn02088_c0: S-Adenosyl-L-methionine:catechol O-methyltransferase | S-Adenosyl-L-methionine + L-Adrenaline <-> H+ + S-Adenosyl-homocysteine + L-Metanephrine | cytosol | 2.1.1.6 | KN046818_1_1935 | -
rxn02367_c0: S-Adenosyl-L-methionine:catechol O-methyltransferase | S-Adenosyl-L-methionine + Homoprotocatechuate <-> H+ + S-Adenosyl-homocysteine + Homovanillate | cytosol | 2.1.1.6 | KN046818_1_1935 | -
rxn02994_c0: S-Adenosyl-L-methionine:catechol O-methyltransferase | S-Adenosyl-L-methionine + Dopamine <-> H+ + S-Adenosyl-homocysteine + 3-Methoxytyramine | cytosol | 2.1.1.6 | KN046818_1_1935 | -
rxn03258_c0: S-adenosyl-L-methionine:2-Hydroxyestrone O-methyltransferase | S-Adenosyl-L-methionine + 2-Hydroxyestrone <-> H+ + S-Adenosyl-homocysteine + 2-Methoxyestrone | cytosol | 2.1.1.6 | KN046818_1_1935 | -
rxn03260_c0: rxn03260 | S-Adenosyl-L-methionine + 2-OH-Estradiol <-> H+ + S-Adenosyl-homocysteine + 2-Methoxyestradiol-17beta | cytosol | 2.1.1.6 | KN046818_1_1935 | -
rxn03334_c0: S-Adenosyl-L-methionine:catechol O-methyltransferase | S-Adenosyl-L-methionine + 3,4-Dihydroxyphenylethyleneglycol <-> H+ + S-Adenosyl-homocysteine + 3-Methoxy-4-hydroxyphenylethyleneglycol | cytosol | 2.1.1.6 | KN046818_1_1935 | -
rxn03339_c0: S-Adenosyl-L-methionine:catechol O-methyltransferase | S-Adenosyl-L-methionine + Dihydroxymandelic acid <-> H+ + S-Adenosyl-homocysteine + Vanillylmandelic acid | cytosol | 2.1.1.6 | KN046818_1_1935 | -